One subsystem of Model Exported from COBRA Toolbox (emilpaulitz/PCM), a genome-scale metabolic model of an organism or community that the file does not name: 4 reactions and 17 genes.

reaction | equation | compartment | EC | gene rule | PMID
GDP-beta-L-galactose:hexose 1-phosphate guanylyltransferase | D-Mannose 1-phosphate + GDP-L-galactose => beta-L-Galactose 1-phosphate + GDP-mannose | chloroplast | 2.7.7.69 | Potri.001G355600 or Potri.011G087200 or Potri.017G126100 | -
ATP:D-glucuronate 1-phosphotransferase | Adenosine 5-triphosphate + H+, proton + D-Glucuronate => Adenosine 5-diphosphate + D-Glucuronate 1-phosphate | chloroplast | 2.7.1.43 | Potri.001G343400 | -
UDP-glucose:NAD+ 6-oxidoreductase | H2O, water + 2 Nicotinamide adenine dinucleotide + UDP-Glucose => 2 Nicotinamide adenine dinucleotide - reduced + UDP-glucuronate | chloroplast | 1.1.1.22 | Potri.008G094300 or Potri.010G159800 or Potri.017G092000 or Potri.004G118600 | -
UDP-glucuronate 4-epimerase | UDP-glucuronate <=> UDP-D-galacturonate | chloroplast | 5.1.3.6 | Potri.006G178500 or Potri.002G116800 or Potri.002G146500 or Potri.001G320000 or Potri.014G068400 or Potri.003G114600 or Potri.018G100400 or Potri.012G128200 or Potri.017G059100 | -

Genes: Potri.006G178500, Potri.002G116800, Potri.002G146500, Potri.001G320000, Potri.014G068400, Potri.003G114600, Potri.018G100400, Potri.012G128200, Potri.017G059100, Potri.001G355600, Potri.011G087200, Potri.017G126100, Potri.001G343400, Potri.008G094300, Potri.010G159800, Potri.017G092000, Potri.004G118600

Subsystem: Ascorbate and aldarate metabolism